Pathway: Biosynthesis of unsaturated fatty acids - Kitasatospora sp. NA04385
KEGG pathway kis01040
Organism: Kitasatospora sp. NA04385 (Prokaryotes > Bacteria > Actinomycetota > Kitasatospora)
The steps and any description are KEGG's general ones. This genome's genes are matched to them by orthology.
Only part of this genome's gene assignments is listed here.
Class: Metabolism > Lipid metabolism

Reactions:
  (6Z,9Z,12Z,15Z,18Z,21Z)-Tetracosahexaenoyl-CoA => (2E,6Z,9Z,12Z,15Z,18Z,21Z)-Tetracosaheptaenoyl-CoA. (6Z,9Z,12Z,15Z,18Z,21Z)-Tetracosahexaenoyl-CoA + Oxygen <=> (2E,6Z,9Z,12Z,15Z,18Z,21Z)-Tetracosaheptaenoyl-CoA + Hydrogen peroxide (R07934, EC 1.3.3.6). Catalysed by acyl-CoA oxidase: HUT16_34665.
  (6Z,9Z,12Z,15Z,18Z)-Tetracosapentaenoyl-CoA => (2E,6Z,9Z,12Z,15Z,18Z)-Tetracosahexaenoyl-CoA. (6Z,9Z,12Z,15Z,18Z)-Tetracosapentaenoyl-CoA + Oxygen <=> (2E,6Z,9Z,12Z,15Z,18Z)-Tetracosahexaenoyl-CoA + Hydrogen peroxide (R07950, EC 1.3.3.6). Catalysed by acyl-CoA oxidase: HUT16_34665.
